# Cardiolipin Biosynthesis CL(i-15:0/a-21:0/i-22:0/a-25:0) (SMP0371242)

Organism: Homo sapiens
Category: Metabolite Pathway / Metabolic

## Summary
Cardiolipin (CL) is an important component of the inner mitochondrial membrane where it constitutes about 20% of the total lipid composition. It is essential for the optimal function of numerous enzymes that are involved in mitochondrial energy metabolism (Wikipedia). Cardiolipin biosynthesis occurs mainly in the mitochondria, but there also exists an alternative synthesis route for CDP-diacylglycerol that takes place in the endoplasmic reticulum. This second route may supplement this pathway. All membrane-localized enzymes are coloured dark green in the image. First, dihydroxyacetone phosphate (or glycerone phosphate) from glycolysis is used by the cytosolic enzyme glycerol-3-phosphate dehydrogenase [NAD(+)] to synthesize sn-glycerol 3-phosphate. Second, the mitochondrial outer membrane enzyme glycerol-3-phosphate acyltransferase esterifies an acyl-group to the sn-1 position of sn-glycerol 3-phosphate to form 1-acyl-sn-glycerol 3-phosphate (lysophosphatidic acid or LPA). Third, the enzyme 1-acyl-sn-glycerol-3-phosphate acyltransferase converts LPA into phosphatidic acid (PA or 1,2-diacyl-sn-glycerol 3-phosphate) by esterifying an acyl-group to the sn-2 position of the glycerol backbone. PA is then transferred to the inner mitochondrial membrane to continue cardiolipin synthesis. Fourth, magnesium-dependent phosphatidate cytidylyltransferase catalyzes the conversion of PA into CDP-diacylglycerol. Fifth, CDP-diacylglycerol--glycerol-3-phosphate 3-phosphatidyltransferase synthesizes phosphatidylglycerophosphate (PGP). Sixth, phosphatidylglycerophosphatase and protein-tyrosine phosphatase dephosphorylates PGP to form phosphatidylglycerol (PG). Last, cardiolipin synthase catalyzes the synthesis of cardiolipin by transferring a phosphatidyl group from a second CDP-diacylglycerol to PG. It requires a divalent metal cation cofactor.

## Reactions among these elements
1. Dihydroxyacetone phosphate + NADH => Glycerol 3-phosphate + NAD; catalysed by Glycerol-3-phosphate dehydrogenase [NAD(+)], cytoplasmic (GPD1)
2. Isopentadecanoyl-CoA + Glycerol 3-phosphate => Coenzyme A + LysoPA(i-15:0/0:0); catalysed by Glycerol-3-phosphate acyltransferase

## Proteins
Glycerol-3-phosphate dehydrogenase [NAD(+)], cytoplasmic (GPD1, P21695); 1-Acyl-sn-glycerol-3-phosphate acyltransferase epsilon (AGPAT5, Q9NUQ2); Phosphatidate cytidylyltransferase 2 (CDS2, O95674); CDP-diacylglycerol--glycerol-3-phosphate 3-phosphatidyltransferase, mitochondrial (PGS1, Q32NB8); Phosphatidylglycerophosphatase and protein-tyrosine phosphatase 1 (PTPMT1, Q8WUK0); Cardiolipin synthase (CRLS1, Q9UJA2); Glycerol-3-phosphate acyltransferase

## Genes in the diagram
GPAM

## Metabolites
Anteisoheneicosanoyl-CoA; CDP-DG(i-15:0/a-21:0); CDP-DG(i-22:0/a-25:0); Coenzyme A; Cytidine monophosphate; Cytidine triphosphate; Dihydroxyacetone phosphate; Glycerol 3-phosphate; Hydrogen Ion; Isopentadecanoyl-CoA; LysoPA(i-15:0/0:0); NAD; NADH; PG(16:0/16:0); Phosphate; Pyrophosphate; Water

## References
PMID 16678169, PMID 21173190, PMID 22409430, PMID 18238778, PMID 16460752, PMID 24549054, PMID 7772607, PMID 14702039, PMID 17974005